Roseibacterium-elongatum (paromita98/RECONSTRUCTION-OF-GENOME-SCALE-METABOLIC-MODEL): L-phenylalanine degradation IV (mammalian, via side chain)
Organism: Roseicyclus elongatus
15 reactions and 7 genes.

- 2-Oxoglutarate + L-Tryptophan <=> L-Glutamate + Indolepyruvate in the cytosol. L-Tryptophan:2-oxoglutarate aminotransferase (EC 2.6.1.1, 2.6.1.57, 2.6.1.27), encoded by NZ_CP004372_1_1245888_1247066.
- 2-Oxoglutarate + L-Phenylalanine <=> L-Glutamate + Phenylpyruvate in the cytosol. L-Phenylalanine:2-oxoglutarate aminotransferase (EC 2.6.1.1, 2.6.1.57, 2.6.1.27), encoded by NZ_CP004372_1_1245888_1247066.
- 2-Oxoglutarate + 5-Hydroxy-L-tryptophan <=> L-Glutamate + 5-Hydroxyindolepyruvate in the cytosol. 5-Hydroxy-L-tryptophan:2-oxoglutarate aminotransferase (EC 2.6.1.1, 2.6.1.57, 2.6.1.27), encoded by NZ_CP004372_1_1245888_1247066.
- NAD + PLCT <=> H+ + NADH + Phenylpyruvate in the cytosol. Phenyllactate:NAD+ oxidoreductase (EC 1.1.1.110, 1.1.1.222), no gene assigned.
- NADP + PLCT <=> H+ + NADPH + Phenylpyruvate in the cytosol. Phenyllactate:NADP+ oxidoreductase (EC 1.1.1.110, 1.1.1.222), no gene assigned.
- O2 + Phenylpyruvate => CO2 + 2-Hydroxyphenylacetate in the cytosol. Phenylpyruvate:oxygen oxidoreductase (hydroxylating,decarboxylating) (EC 1.13.11.27), encoded by NZ_CP004372_1_1929502_1930533.
- NAD + Indolelactate <=> H+ + NADH + Indolepyruvate in the cytosol. Indolelactate:NAD+ oxidoreductase (EC 1.1.1.110, 1.1.1.222), no gene assigned.
- H2O + O2 + Tryptamine => H2O2 + NH3 + Indoleacetaldehyde in the cytosol. Tryptamine:oxygen oxidoreductase(deaminating)(flavin-containing) (EC 1.4.3.22), no gene assigned.
- H2O + NAD + alpha-Tolualdehyde <=> H+ + NADH + PACT in the cytosol. Phenylacetaldehyde:NAD+ oxidoreductase (EC 1.2.1.39), encoded by NZ_CP004372_1_1632611_1631493 or NZ_CP004372_1_2198498_2197077 or NZ_CP004372_1_3537403_3535997 or NZ_CP004372_1_561563_560139 or NZ_CP004372_1_776122_774692.
- ATP + CoA + PACT => PPi + 2 H+ + AMP + Phenylacetyl-CoA in the cytosol. Phenylacetate:CoA ligase (EC 6.2.1.30, 6.2.1.21), no gene assigned.
- NAD + HPL <=> H+ + NADH + p-hydroxyphenylpyruvate in the cytosol. 4-hydroxyphenyllactate:NAD+ oxidoreductase (EC 1.1.1.110, 1.1.1.222), no gene assigned.
- O2 + p-hydroxyphenylpyruvate => CO2 + Homogentisate in the cytosol. 4-Hydroxyphenylpyruvate:oxygen oxidoreductase (hydroxylating,decarboxylating) (EC 1.13.11.27), encoded by NZ_CP004372_1_1929502_1930533.
- NAD + (R)-3-(4-Hydroxyphenyl)lactate <=> H+ + NADH + p-hydroxyphenylpyruvate in the cytosol. (R)-3-(4-hydroxyphenyl)lactate:NAD+ 2-oxidoreductase (EC 1.1.1.110, 1.1.1.222), no gene assigned.
- NADP + HPL <=> H+ + NADPH + p-hydroxyphenylpyruvate in the cytosol. 4-Hydroxyphenyllactate:NADP+ oxidoreductase (EC 1.1.1.110, 1.1.1.222), no gene assigned.
- NADP + (R)-3-(4-Hydroxyphenyl)lactate <=> H+ + NADPH + p-hydroxyphenylpyruvate in the cytosol. (R)-3-(4-hydroxyphenyl)lactate:NADP+ 2-oxidoreductase (EC 1.1.1.110, 1.1.1.222), no gene assigned.

Genes: NZ_CP004372_1_1245888_1247066, NZ_CP004372_1_1929502_1930533, NZ_CP004372_1_1632611_1631493, NZ_CP004372_1_2198498_2197077, NZ_CP004372_1_3537403_3535997, NZ_CP004372_1_561563_560139, NZ_CP004372_1_776122_774692